One subsystem of UTI89 (PaulineGHG/aucomana), a genome-scale metabolic model of an organism or community that the file does not name: 3 reactions and 5 genes.

1. CobT, subunit of dimethylbenzimidazole phosphoribosyltransferase
   β-nicotinate D-ribonucleotide + 5,6-dimethylbenzimidazole -> α-ribazole 5'-phosphate + nicotinate + H+  (cytosol)
   Genes: (UTI89_C1249) or (UTI89_C1248) or (UTI89_C2229)

2. cobalamin 5'-phosphate synthase / cobalamin synthase
   adenosylcobinamide-GDP + α-ribazole 5'-phosphate -> adenosylcobalamin 5'-phosphate + GMP + H+  (cytosol)
   Genes: UTI89_C2230

3. alpha-ribazole-5'-phosphate phosphatase
   adenosylcobalamin 5'-phosphate + H2O -> adenosylcobalamin + phosphate  (cytosol)
   Genes: UTI89_C0641

Subsystem: adenosylcobalamin biosynthesis from adenosylcobinamide-GDP I